One subsystem of EMBL GEMs Vibrio cholerae O1 biovar El Tor str N16961, a genome-scale metabolic model of Vibrio cholerae O1 biovar El Tor str N16961: 13 reactions and 20 genes.
The model file names no subsystems; reactions are grouped by the subsystem or pathway that their identifiers have in BiGG, VMH, KEGG or MetaCyc, so a group may be only a fragment of its pathway.

- Acetate + ATP <-> Acetyl phosphate + ADP in the cytosol. Acetate kinase (EC 2.7.2.15), encoded by NP_230743.1 or NP_230873.1 or NP_232633.1.
- Acetyl-CoA + Phosphate <-> Acetyl phosphate + CoA in the cytosol. Phosphotransacetylase (EC 2.3.1.8), encoded by NP_230742.1.
- Acetate + ATP + CoA -> Acetyl-CoA + AMP + Diphosphate in the cytosol. Acetyl-CoA synthetase (EC 6.2.1.1), encoded by NP_229953.2 or NP_233215.1.
- Acetaldehyde + CoA + NAD+ <-> Acetyl-CoA + H+ + NADH in the cytosol. Acetaldehyde dehydrogenase (acetylating) (EC 1.2.1.10), encoded by NP_231667.1.
- Acetyl-CoA + 2 H+ + 2 NADH -> CoA + Ethanol + 2 NAD+ in the cytosol. Acetaldehyde dehydrogenase, encoded by NP_231667.1.
- Ethanol + NAD+ <-> Acetaldehyde + H+ + NADH in the cytosol. Alcohol dehydrogenase (ethanol) (EC 1.1.1.71), encoded by NP_229685.1 or NP_230792.1 or NP_231667.1.
- Acetaldehyde + H+ + NADH -> Ethanol + NAD+ in the cytosol. Alcohol dehydrogenase  reverse rxn  acetaldehyde   ethanol (EC 1.1.1.71), encoded by NP_229685.1 or NP_230792.1.
- Acetol + H+ + NADPH -> (S)-Propane-1,2-diol + NADP+ in the cytosol. Aldose reductase (acetol), no gene assigned.
- D-Lactate + NAD+ <-> H+ + NADH + Pyruvate in the cytosol. D-lactate dehydrogenase (EC 1.1.1.28), encoded by NP_232592.1.
- CoA + Pyruvate -> Acetyl-CoA + Formate in the cytosol. Pyruvate formate lyase (EC 2.3.1.54), encoded by NP_231500.2 or NP_231991.1 or (NP_231500.2 and NP_231503.1) or (NP_231503.1 and NP_231991.1) or (NP_231500.2 and NP_231503.1 and NP_231991.1).
- CoA + H+ + Pyruvate + Flavodoxin (oxidized) - obsolete -> Acetyl-CoA + CO2 + Flavodoxin (reduced) - obsolete in the cytosol. Pyruvate flavodoxin oxidoreductase (EC 1.2.7.-, 1.2.7.1), encoded by (NP_231731.1 and NP_232921.1) or (NP_232050.2 and NP_232921.1).
- CoA + 2 Flavodoxin semi oxidized + Pyruvate -> Acetyl-CoA + CO2 + 2 Flavodoxin reduced + H+ in the cytosol. Pyruvate synthase, encoded by (NP_231731.1 and NP_232921.1) or (NP_232050.2 and NP_232921.1).
- H+ + Oxaloacetate -> CO2 + Pyruvate in the cytosol. Oxaloacetate decarboxylase (EC 4.1.1.3), encoded by NP_229940.1 or (NP_230441.1 and NP_230442.1 and NP_230443.1).

Genes: NP_231667.1, NP_230743.1, NP_230873.1, NP_232633.1, NP_229953.2, NP_233215.1, NP_229685.1, NP_230792.1, NP_232592.1, NP_229940.1, NP_230441.1, NP_230442.1, NP_230443.1, NP_231500.2, NP_231991.1, NP_231503.1, NP_231731.1, NP_232921.1, NP_232050.2, NP_230742.1

Subsystem: Pyruvate metabolism